495.31 (emmamglass/Bacterial_Pathogens_GENRE_Database): Starch and sucrose metabolism
Organism: Neisseria elongata
7 reactions and 9 genes.
The model file names no subsystems; reactions are grouped by the subsystem or pathway that their identifiers have in BiGG, VMH, KEGG or MetaCyc, so a group may be only a fragment of its pathway.
Gene identifiers with a prefix, such as lpil:LIP_1278, appear to be sequence matches in KEGG and can belong to other species.

- UDP => UDP-glucose in the cytosol. UDP-glucose:glycogen 4-alpha-D-glucosyltransferase (EC 2.4.1.11, 2.4.1.12, 2.4.1.168), encoded by lpil:LIP_1278 or msd:MYSTI_05750 or ica:Intca_2634.
- D-Glucoside + H2O <=> D-Glucose + ROH in the cytosol. D-Glucoside glucohydrolase (EC 3.2.1.21), encoded by lxy:O159_27230.
- CELB + H2O <=> 2 beta-D-Glucose in the cytosol. Cellobiose Glucohydrolase (EC 3.2.1.21), encoded by lxy:O159_27230.
- H2O => beta-D-Glucose in the cytosol. 1,4-alpha-D-glucan glucohydrolase (EC 3.2.1.21, 3.2.1.3), encoded by lxy:O159_27230.
- Amylose + Glucose-1-phosphate <=> Starch + Phosphate in the cytosol. 1,4-alpha-D-Glucan:orthophosphate alpha-D-glucosyltransferase (EC 2.4.1.1), encoded by pfu:PF1108.
- H2O => beta-D-Xylose in the cytosol. D-xylose xylohydrolase (EC 3.2.1.37), encoded by hol:HORIV_58920 or bpro:PMF13cell1_01781 or byl:A4V09_02040.
- UDPglucuronate <=> UDPgalacturonate in the cytosol. UDP glucuronic epimerase (EC 5.1.3.6), encoded by deo:CAY53_10930.